Nicotinate and nicotinamide metabolism in an organism or community that the file does not name
Subsystem of S77_minglc_871_04-11-2021 (andreas-wagner-uzh/community-assembly-2022), a genome-scale metabolic model of an organism or community that the file does not name. It holds 5 reactions.
The model file names no subsystems; reactions are grouped by the subsystem or pathway that their identifiers have in BiGG, VMH, KEGG or MetaCyc, so a group may be only a fragment of its pathway.

- NADP + L-Aspartate => NADPH + H+ + iasp in the cytosol. L-aspartate:NADP+ oxidoreductase (deaminating), no gene assigned.
- H2O + H+ + Nicotinamide ribonucleotide => NH3 + Nicotinate ribonucleotide in the cytosol. Nicotinamide-D-ribonucleotide amidohydrolase, no gene assigned.
- H2O + Nicotinate ribonucleotide <=> Phosphate + Nicotinate D-ribonucleoside in the cytosol. Nicotinate D-ribonucleotide phosphohydrolase, no gene assigned.
- H2O + O2 + 2,6-Dihydroxynicotinate <=> CO2 + for + Maleamate in the cytosol. rxn07773, no gene assigned.
- H2O + ATP + L-Glutamine + dnad => NAD + PPi + AMP + L-Glutamate in the cytosol. Deamido-NAD+:L-glutamine amido-ligase (AMP-forming), no gene assigned.